Organism: Klebsiella variicola
Category: Metabolite Pathway / Metabolic
Propagated by homology from SMP0653534

## Summary
The metabolism of 1-Acyl-sn-glycero-3-phosphoethanolamine compounds represents a tightly coordinated sequence of biosynthetic and degradative processes that connect lipid metabolism with central carbon pathways such as glycolysis. The pathway typically begins with the formation of glycerol 3-phosphate, generated through the NADPH-dependent reduction of dihydroxyacetone phosphate (DHAP) by glycerol-3-phosphate dehydrogenase, linking the lipid pathway to glycolytic intermediates. This glycerol 3-phosphate then serves as a foundational scaffold for phospholipid biosynthesis. In the first acylation step, glycerol-3-phosphate acyltransferase transfers an acyl group from a corresponding acyl-CoA (such as lauroyl-, myristoyl-, or palmitoyl-CoA) to the sn-1 position, producing a lysophosphatidic acid (LysoPA) species. A second acyl chain, typically unsaturated, is added at the sn-2 position by 1-acylglycerol-3-phosphate O-acyltransferase, forming a fully acylated phosphatidic acid (PA). This PA is then activated by CDP-diglyceride synthetase using cytidine triphosphate (CTP) to yield CDP-diacylglycerol (CDP-DG), a key intermediate in the biosynthesis of phospholipids. Through the action of phosphatidylserine synthase, L-serine is incorporated to form phosphatidylserine (PS), which is subsequently decarboxylated by phosphatidylserine decarboxylase to produce phosphatidylethanolamine (PE). This PE can then undergo N-acylation of its ethanolamine headgroup, catalyzed by phospholipase A1, which transfers an additional acyl group (often saturated) from an acyl-CoA to form 1-Acyl-sn-glycero-3-phosphoethanolamine (N-acyl-PE). At this point, the N-acyl-PE molecule may function as a membrane-associated signaling or structural lipid. However, it can also be routed back into central metabolism. Glycerophosphoryl diester phosphodiesterase hydrolyzes the compound to yield 1-acyl-sn-glycerol 3-phosphate, ethanolamine, and a proton. The liberated ethanolamine is further catabolized by ethanolamine ammonia-lyase, which converts it into acetaldehyde and ammonia. Acetaldehyde is then oxidized by acetaldehyde dehydrogenase in the presence of NAD⁺ and Coenzyme A to form acetyl-CoA, a core metabolic intermediate that feeds directly into the TCA cycle or glycolysis via the acetyl-CoA.

Pathway: 2-Acyl-sn-glycero-3-phosphoglycerol (N-C14:1) metabolism (SMP0685762)